One subsystem of 742743.3 (emmamglass/ProbioticsAndWomensHealth), a genome-scale metabolic model of Dialister succinatiphilus YIT 11850: 6 reactions and 3 genes.
The model file names no subsystems; reactions are grouped by the subsystem or pathway that their identifiers have in BiGG, VMH, KEGG or MetaCyc, so a group may be only a fragment of its pathway.
Identifiers like llu:AKJ09_01258 are KEGG genes, often of other species, which seem to stand in for this genome's matching genes.

1. 4-carboxymethylenebut-2-en-4-olide lactonohydrolase, EC 3.1.1.45
   trans-4-Carboxymethylenebut-2-en-4-olide + H2O ⇌ Maleylacetate + H+  (cytosol)
   Genes: llu:AKJ09_01258 or lgl:AO203_08880

2. 4-Carboxymethylenebut-2-en-4-olide lactonohydrolase, EC 3.1.1.45
   4-Carboxymethylenebut-2-en-4-olide + H2O ⇌ H+ + Maleylacetate  (cytosol)
   Genes: llu:AKJ09_01258 or lgl:AO203_08880

3. 4-carboxymethylenebut-2-en-4-olide lactonohydrolase, EC 3.1.1.45
   2,5-Dichloro-carboxymethylenebut-2-en-4-olide + H2O → 2,5-Dichloro-4-oxohex-2-enedioate + H+  (cytosol)
   Genes: llu:AKJ09_01258 or lgl:AO203_08880

4. 2,3,5-trichlorodienelactone lactonohydrolase, EC 3.1.1.45
   2,3,5-Trichlorodienelactone + H2O → 2,3,5-Trichloromaleylacetate + H+  (cytosol)
   Genes: llu:AKJ09_01258 or lgl:AO203_08880

5. Protoanemonin lactonohydrolase, EC 3.1.1.45
   Protoanemonin + H2O ⇌ cis-Acetylacrylate + H+  (cytosol)
   Genes: llu:AKJ09_01258 or lgl:AO203_08880

6. rxn03706, EC 1.13.11.2
   4-Chlorocatechol + O2 → 5-Chloro-2-hydroxymuconic semialdehyde + H+  (cytosol)
   Genes: ial:IALB_2860

Subsystem: Chlorocyclohexane and chlorobenzene degradation